SRR9205703.asm1 (Gibbons-Lab/2021_microbiome_course_data): Glycerophospholipid metabolism
Organism: an organism or community that the file does not name
94 reactions and 12 genes.
The model file names no subsystems; reactions are grouped by the subsystem or pathway that their identifiers have in BiGG, VMH, KEGG or MetaCyc, so a group may be only a fragment of its pathway.

1. 2 acyl acyl carrier protein glycerophospho glycerol acyltransferase  n C160
   2-Acyl-sn-glycero-3-phosphoglycerol (n-C16:1) + Cis-hexadec-9-enoyl-[acyl-carrier protein] (n-C16:1) -> Acyl carrier protein + Phosphatidylglycerol (dihexadec-9-enoyl, n-C16:1)  (cytosol)
   Genes: k141_27_157

2. 2 acyl acyl carrier protein glycerophospho glycerol acyltransferase  n C160
   2-Acyl-sn-glycero-3-phosphoethanolamine (n-C16:1) + Cis-hexadec-9-enoyl-[acyl-carrier protein] (n-C16:1) -> Acyl carrier protein + Phosphatidylethanolamine (dihexadec-9enoyl, n-C16:1)  (cytosol)
   Genes: k141_27_157

3. 2-acyl-glycerophospho-ethanolamine acyltransferase (n-C12:0)
   2-Acyl-sn-glycero-3-phosphoethanolamine (n-C12:0) + ATP + Dodecanoate (n-C12:0) -> AMP + Phosphatidylethanolamine (didodecanoyl, n-C12:0) + Diphosphate  (cytosol)
   Genes: k141_57_32
   MetaNetX MNXR94757

4. 2-acyl-glycerophospho-ethanolamine acyltransferase (n-C14:0)
   2-Acyl-sn-glycero-3-phosphoethanolamine (n-C14:0) + ATP + Tetradecanoate (n-C14:0) -> AMP + Phosphatidylethanolamine (ditetradecanoyl, n-C14:0) + Diphosphate  (cytosol)
   Genes: k141_57_32
   MetaNetX MNXR94758

5. 2-acyl-glycerophospho-ethanolamine acyltransferase (n-C14:1)
   2-Acyl-sn-glycero-3-phosphoethanolamine (n-C14:1) + ATP + Tetradecenoate (n-C14:1) -> AMP + Phosphatidylethanolamine (ditetradec-7-enoyl, n-C14:1) + Diphosphate  (cytosol)
   Genes: k141_57_32
   MetaNetX MNXR94759

6. 2-acyl-glycerophospho-ethanolamine acyltransferase (n-C16:0), EC 2.3.1.40
   2-Acyl-sn-glycero-3-phosphoethanolamine (n-C16:0) + ATP + Hexadecanoate (n-C16:0) -> AMP + Phosphatidylethanolamine (dihexadecanoyl, n-C16:0) + Diphosphate  (cytosol)
   Genes: k141_57_32
   MetaNetX MNXR94760

7. 2-acyl-glycerophospho-ethanolamine acyltransferase (n-C16:1)
   2-Acyl-sn-glycero-3-phosphoethanolamine (n-C16:1) + ATP + Hexadecenoate (n-C16:1) -> AMP + Phosphatidylethanolamine (dihexadec-9enoyl, n-C16:1) + Diphosphate  (cytosol)
   Genes: k141_57_32
   MetaNetX MNXR94761

8. 2-acyl-glycerophospho-ethanolamine acyltransferase (n-C18:0), EC 2.3.1.40
   2-Acyl-sn-glycero-3-phosphoethanolamine (n-C18:0) + ATP + Octadecanoate (n-C18:0) -> AMP + Phosphatidylethanolamine (dioctadecanoyl, n-C18:0) + Diphosphate  (cytosol)
   Genes: k141_57_32
   MetaNetX MNXR94762

9. 2-acyl-glycerophospho-ethanolamine acyltransferase (n-C18:1)
   2-Acyl-sn-glycero-3-phosphoethanolamine (n-C18:1) + ATP + Octadecenoate (n-C18:1) -> AMP + Phosphatidylethanolamine (dioctadec-11-enoyl, n-C18:1) + Diphosphate  (cytosol)
   Genes: k141_57_32
   MetaNetX MNXR94763

10. 2-acyl-glycerophospho-glycerol acyltransferase (n-C12:0)
   2-Acyl-sn-glycero-3-phosphoglycerol (n-C12:0) + ATP + Dodecanoate (n-C12:0) -> AMP + Phosphatidylglycerol (didodecanoyl, n-C12:0) + Diphosphate  (cytosol)
   Genes: k141_57_32
   MetaNetX MNXR94771

11. 2-acyl-glycerophospho-glycerol acyltransferase (n-C14:1)
   2-Acyl-sn-glycero-3-phosphoglycerol (n-C14:1) + ATP + Tetradecenoate (n-C14:1) -> AMP + Phosphatidylglycerol (ditetradec-7-enoyl, n-C14:1) + Diphosphate  (cytosol)
   Genes: k141_57_32
   MetaNetX MNXR94773

12. 2-acyl-glycerophospho-glycerol acyltransferase (n-C16:0)
   2-Acyl-sn-glycero-3-phosphoglycerol (n-C16:0) + ATP + Hexadecanoate (n-C16:0) -> AMP + Phosphatidylglycerol (dihexadecanoyl, n-C16:0) + Diphosphate  (cytosol)
   Genes: k141_57_32
   MetaNetX MNXR94774

13. Cardiolipin synthase (n-C16:0)
   2 Phosphatidylglycerol (dihexadecanoyl, n-C16:0) <-> Cardiolipin (tetrahexadecanoyl, n-C16:0) + Glycerol  (cytosol)
   Genes: k141_27_303
   MetaNetX MNXR96784

14. CLS
   CDP-1,2-dihexadecanoylglycerol + Phosphatidylglycerol (dihexadecanoyl, n-C16:0) <-> Cardiolipin (tetrahexadecanoyl, n-C16:0) + CMP + H+  (cytosol)

15. 2-acyl-glycerophospho-glycerol acyltransferase (n-C16:1)
   2-Acyl-sn-glycero-3-phosphoglycerol (n-C16:1) + ATP + Hexadecenoate (n-C16:1) -> AMP + Phosphatidylglycerol (dihexadec-9-enoyl, n-C16:1) + Diphosphate  (cytosol)
   Genes: k141_57_32
   MetaNetX MNXR94775

16. 2-acyl-glycerophospho-glycerol acyltransferase (n-C18:0)
   2-Acyl-sn-glycero-3-phosphoglycerol (n-C18:0) + ATP + Octadecanoate (n-C18:0) -> AMP + Phosphatidylglycerol (dioctadecanoyl, n-C18:0) + Diphosphate  (cytosol)
   Genes: k141_57_32
   MetaNetX MNXR94776

17. 2-acyl-glycerophospho-glycerol acyltransferase (n-C18:1)
   2-Acyl-sn-glycero-3-phosphoglycerol (n-C18:1) + ATP + Octadecenoate (n-C18:1) -> AMP + Phosphatidylglycerol (dioctadec-11-enoyl, n-C18:1) + Diphosphate  (cytosol)
   Genes: k141_57_32
   MetaNetX MNXR94777

18. Acyl-(acyl carrier protein):phosphate acyltransferase (C12:0)
   Dodecanoyl-ACP (n-C12:0ACP) + H+ + Phosphate -> Acyl carrier protein + Dodecanoly-phosphate (n-C12:0)  (cytosol)
   Genes: k141_42_417 or (k141_14_53 and k141_42_417)
   MetaNetX MNXR95395

19. Acyl-phosphate:glycerol-3-phosphate acyltransferase (C12:0)
   Dodecanoly-phosphate (n-C12:0) + Glycerol 3-phosphate -> 1-dodecanoyl-sn-glycerol 3-phosphate + H+ + Phosphate  (cytosol)
   Genes: k141_38_73
   MetaNetX MNXR95869

20. 1-tetradecanoyl-sn-glycerol 3-phosphate O-acyltransferase (n-C12:0), EC 2.3.1.51
   1-dodecanoyl-sn-glycerol 3-phosphate + Dodecanoyl-ACP (n-C12:0ACP) -> Acyl carrier protein + 1,2-didodecanoyl-sn-glycerol 3-phosphate  (cytosol)
   Genes: k141_13_177
   MetaNetX MNXR95558

21. CDP-diacylglycerol synthetase (n-C12:0), EC 2.7.7.41
   CTP + H+ + 1,2-didodecanoyl-sn-glycerol 3-phosphate -> CDP-1,2-didodecanoylglycerol + Diphosphate  (cytosol)
   Genes: k141_38_185
   MetaNetX MNXR97154

22. Phosphatidylglycerol synthase (n-C12:0), EC 2.7.8.5
   CDP-1,2-didodecanoylglycerol + Glycerol 3-phosphate -> CMP + H+ + Phosphatidylglycerophosphate (didodecanoyl, n-C12:0)  (cytosol)
   MetaNetX MNXR102589

23. Acyl-(acyl carrier protein):phosphate acyltransferase (C14:1)
   H+ + Phosphate + Cis-tetradec-7-enoyl-[acyl-carrier protein] (n-C14:1) -> Acyl carrier protein + Tetradecanoyl-phosphate (n-C14:1)  (cytosol)
   Genes: k141_42_417 or (k141_14_53 and k141_42_417)
   MetaNetX MNXR95397

24. Acyl-phosphate:glycerol-3-phosphate acyltransferase (C14:1)
   Glycerol 3-phosphate + Tetradecanoyl-phosphate (n-C14:1) -> 1-tetradec-7-enoyl-sn-glycerol 3-phosphate + H+ + Phosphate  (cytosol)
   Genes: k141_38_73
   MetaNetX MNXR95871

25. 1-tetradec-7-enoyl-sn-glycerol 3-phosphate O-acyltransferase (n-C14:1), EC 2.3.1.51
   1-tetradec-7-enoyl-sn-glycerol 3-phosphate + Cis-tetradec-7-enoyl-[acyl-carrier protein] (n-C14:1) -> Acyl carrier protein + 1,2-ditetradec-7-enoyl-sn-glycerol 3-phosphate  (cytosol)
   Genes: k141_13_177
   MetaNetX MNXR95560

26. CDP-diacylglycerol synthetase (n-C14:1), EC 2.7.7.41
   CTP + H+ + 1,2-ditetradec-7-enoyl-sn-glycerol 3-phosphate -> CDP-1,2-ditetradec-7-enoylglycerol + Diphosphate  (cytosol)
   Genes: k141_38_185
   MetaNetX MNXR97156

27. Phosphatidylglycerol synthase (n-C14:1)
   CDP-1,2-ditetradec-7-enoylglycerol + Glycerol 3-phosphate -> CMP + H+ + Phosphatidylglycerophosphate (ditetradec-7-enoyl, n-C14:1)  (cytosol)
   MetaNetX MNXR102591

28. Acyl-(acyl carrier protein):phosphate acyltransferase (C16:1)
   H+ + Cis-hexadec-9-enoyl-[acyl-carrier protein] (n-C16:1) + Phosphate -> Acyl carrier protein + Hexadecanoyl-phosphate (n-C16:1)  (cytosol)
   Genes: k141_42_417 or (k141_14_53 and k141_42_417)
   MetaNetX MNXR95399

29. Acyl-phosphate:glycerol-3-phosphate acyltransferase (C16:1)
   Glycerol 3-phosphate + Hexadecanoyl-phosphate (n-C16:1) -> 1-hexadec-9-enoyl-sn-glycerol 3-phosphate + H+ + Phosphate  (cytosol)
   Genes: k141_38_73
   MetaNetX MNXR95873

30. 1-hexadec-7-enoyl-sn-glycerol 3-phosphate O-acyltransferase (n-C16:1), EC 2.3.1.51
   1-hexadec-9-enoyl-sn-glycerol 3-phosphate + Cis-hexadec-9-enoyl-[acyl-carrier protein] (n-C16:1) -> Acyl carrier protein + 1,2-dihexadec-9-enoyl-sn-glycerol 3-phosphate  (cytosol)
   Genes: k141_13_177
   MetaNetX MNXR95564

31. CDP-diacylglycerol synthetase (n-C16:1), EC 2.7.7.41
   CTP + H+ + 1,2-dihexadec-9-enoyl-sn-glycerol 3-phosphate -> CDP-1,2-dihexadec-9-enoylglycerol + Diphosphate  (cytosol)
   Genes: k141_38_185
   MetaNetX MNXR97159

32. Phosphatidylglycerol synthase (n-C16:1), EC 2.7.8.5
   CDP-1,2-dihexadec-9-enoylglycerol + Glycerol 3-phosphate -> CMP + H+ + Phosphatidylglycerophosphate (dihexadec-9-enoyl, n-C16:1)  (cytosol)
   MetaNetX MNXR102594

33. Diacylglycerol kinase (n-C14:0)
   1,2-Diacyl-sn-glycerol (ditetradecanoyl, n-C14:0) + ATP -> ADP + H+ + 1,2-ditetradecanoyl-sn-glycerol 3-phosphate  (cytosol)
   MetaNetX MNXR97092

34. CDP-diacylglycerol synthetase (n-C14:0), EC 2.7.7.41
   CTP + H+ + 1,2-ditetradecanoyl-sn-glycerol 3-phosphate -> CDP-1,2-ditetradecanoylglycerol + Diphosphate  (cytosol)
   Genes: k141_38_185
   MetaNetX MNXR97155

35. Phosphatidylglycerol synthase (n-C14:0)
   CDP-1,2-ditetradecanoylglycerol + Glycerol 3-phosphate -> CMP + H+ + Phosphatidylglycerophosphate (ditetradecanoyl, n-C14:0)  (cytosol)
   MetaNetX MNXR102590

36. Phosphatidylglycerol phosphate phosphatase (n-C14:0)
   H2O + Phosphatidylglycerophosphate (ditetradecanoyl, n-C14:0) -> Phosphatidylglycerol (ditetradecanoyl, n-C14:0) + Phosphate  (cytosol)
   MetaNetX MNXR102561

37. Diacylglycerol kinase (n-C16:0), EC 2.7.1.107
   1,2-Diacyl-sn-glycerol (dihexadecanoyl, n-C16:0) + ATP -> ADP + H+ + 1,2-dihexadecanoyl-sn-glycerol 3-phosphate  (cytosol)
   Genes: k141_38_58
   MetaNetX MNXR97094

38. CDP-diacylglycerol synthetase (n-C16:0), EC 2.7.7.41
   CTP + H+ + 1,2-dihexadecanoyl-sn-glycerol 3-phosphate -> CDP-1,2-dihexadecanoylglycerol + Diphosphate  (cytosol)
   Genes: k141_38_185
   MetaNetX MNXR97157

39. Phosphatidylglycerol synthase (n-C16:0), EC 2.7.8.5
   CDP-1,2-dihexadecanoylglycerol + Glycerol 3-phosphate -> CMP + H+ + Phosphatidylglycerophosphate (dihexadecanoyl, n-C16:0)  (cytosol)
   MetaNetX MNXR102592

40. Diacylglycerol kinase (n-C18:0)
   1,2-Diacyl-sn-glycerol (dioctadecanoyl, n-C18:0) + ATP -> ADP + H+ + 1,2-dioctadecanoyl-sn-glycerol 3-phosphate  (cytosol)
   MetaNetX MNXR97098

41. CDP-diacylglycerol synthetase (n-C18:0), EC 2.7.7.41
   CTP + H+ + 1,2-dioctadecanoyl-sn-glycerol 3-phosphate -> CDP-1,2-dioctadecanoylglycerol + Diphosphate  (cytosol)
   Genes: k141_38_185
   MetaNetX MNXR97160

42. Phosphatidylglycerol synthase (n-C18:0), EC 2.7.8.5
   CDP-1,2-dioctadecanoylglycerol + Glycerol 3-phosphate -> CMP + H+ + Phosphatidylglycerophosphate (dioctadecanoyl, n-C18:0)  (cytosol)
   MetaNetX MNXR102595

43. Diacylglycerol kinase (n-C18:1)
   1,2-Diacyl-sn-glycerol (dioctadec-11-enoyl, n-C18:1) + ATP -> ADP + H+ + 1,2-dioctadec-11-enoyl-sn-glycerol 3-phosphate  (cytosol)
   MetaNetX MNXR97100

44. CDP-diacylglycerol synthetase (n-C18:1), EC 2.7.7.41
   CTP + H+ + 1,2-dioctadec-11-enoyl-sn-glycerol 3-phosphate -> CDP-1,2-dioctadec-11-enoylglycerol + Diphosphate  (cytosol)
   Genes: k141_38_185
   MetaNetX MNXR97161

45. Phosphatidylglycerol synthase (n-C18:1), EC 2.7.8.5
   CDP-1,2-dioctadec-11-enoylglycerol + Glycerol 3-phosphate -> CMP + H+ + Phosphatidylglycerophosphate (dioctadec-11-enoyl, n-C18:1)  (cytosol)
   MetaNetX MNXR102596

46. Phosphatidylglycerol phosphate phosphatase (periplasm, n-C14:0), EC 3.1.3.27
   H2O + Phosphatidylglycerophosphate (didodecanoyl, n-C12:0) -> Phosphatidylglycerol (didodecanoyl, n-C12:0) + Phosphate  (periplasm)
   MetaNetX MNXR102560

47. Cardiolipin synthase (periplasmic, n-C12:0)
   2 Phosphatidylglycerol (didodecanoyl, n-C12:0) <-> Cardiolipin (tetradodecanoyl, n-C12:0) + Glycerol  (periplasm)
   Genes: k141_27_303 or k141_42_316
   MetaNetX MNXR96781

48. Cardiolipin hydrolase (periplasm, n-C12:0)
   Cardiolipin (tetradodecanoyl, n-C12:0) + H2O -> H+ + 1,2-didodecanoyl-sn-glycerol 3-phosphate + Phosphatidylglycerol (didodecanoyl, n-C12:0)  (periplasm)
   MetaNetX MNXR96774

49. Phospholipase A2 (phosphatidate, n-C12:0) (periplasm), EC 3.1.1.4
   H2O + 1,2-didodecanoyl-sn-glycerol 3-phosphate -> 1-dodecanoyl-sn-glycerol 3-phosphate + Dodecanoate (n-C12:0) + H+  (periplasm)
   MetaNetX MNXR102989

50. Lysophospholipase L1 (2-acylglycerophosphotidate, n-C12:0) (periplasm), EC 3.1.1.5
   1-dodecanoyl-sn-glycerol 3-phosphate + H2O -> Dodecanoate (n-C12:0) + Glycerol 3-phosphate + H+  (periplasm)
   MetaNetX MNXR101141

51. Phospholipase A1 (phosphatidylglycerol, n-C12:0) (periplasm)
   H2O + Phosphatidylglycerol (didodecanoyl, n-C12:0) -> 2-Acyl-sn-glycero-3-phosphoglycerol (n-C12:0) + Dodecanoate (n-C12:0) + H+  (periplasm)
   MetaNetX MNXR102981

52. Cardiolipin synthase (periplasmic, n-C14:0)
   2 Phosphatidylglycerol (ditetradecanoyl, n-C14:0) <-> Cardiolipin (tetratetradecanoyl, n-C14:0) + Glycerol  (periplasm)
   Genes: k141_27_303 or k141_42_316
   MetaNetX MNXR96782

53. Cardiolipin hydrolase (periplasm, n-C14:0)
   Cardiolipin (tetratetradecanoyl, n-C14:0) + H2O -> H+ + 1,2-ditetradecanoyl-sn-glycerol 3-phosphate + Phosphatidylglycerol (ditetradecanoyl, n-C14:0)  (periplasm)
   MetaNetX MNXR96775

54. Phosphatidate phosphatase (periplasmic, n-C14:0)
   H2O + 1,2-ditetradecanoyl-sn-glycerol 3-phosphate -> 1,2-Diacyl-sn-glycerol (ditetradecanoyl, n-C14:0) + Phosphate  (periplasm)
   MetaNetX MNXR102348

55. Cardiolipin synthase (periplasmic, n-C14:1)
   2 Phosphatidylglycerol (ditetradec-7-enoyl, n-C14:1) <-> Cardiolipin (tetratetradec-7-enoyl, n-C14:1) + Glycerol  (periplasm)
   Genes: k141_27_303 or k141_42_316
   MetaNetX MNXR96783

56. Cardiolipin hydrolase (periplasm, n-C14:1)
   Cardiolipin (tetratetradec-7-enoyl, n-C14:1) + H2O -> H+ + 1,2-ditetradec-7-enoyl-sn-glycerol 3-phosphate + Phosphatidylglycerol (ditetradec-7-enoyl, n-C14:1)  (periplasm)
   MetaNetX MNXR96776

57. Phospholipase A2 (phosphatidate, n-C14:1) (periplasm), EC 3.1.1.4
   H2O + 1,2-ditetradec-7-enoyl-sn-glycerol 3-phosphate -> 1-tetradec-7-enoyl-sn-glycerol 3-phosphate + H+ + Tetradecenoate (n-C14:1)  (periplasm)
   MetaNetX MNXR102991

58. Lysophospholipase L1 (2-acylglycerophosphotidate, n-C14:1) (periplasm), EC 3.1.1.5
   1-tetradec-7-enoyl-sn-glycerol 3-phosphate + H2O -> Glycerol 3-phosphate + H+ + Tetradecenoate (n-C14:1)  (periplasm)
   MetaNetX MNXR101143

59. Phospholipase A1 (phosphatidylglycerol, n-C14:1) (periplasm)
   H2O + Phosphatidylglycerol (ditetradec-7-enoyl, n-C14:1) -> 2-Acyl-sn-glycero-3-phosphoglycerol (n-C14:1) + H+ + Tetradecenoate (n-C14:1)  (periplasm)
   MetaNetX MNXR102983

60. Cardiolipin synthase (periplasmic, n-C16:0)
   2 Phosphatidylglycerol (dihexadecanoyl, n-C16:0) <-> Cardiolipin (tetrahexadecanoyl, n-C16:0) + Glycerol  (periplasm)
   Genes: k141_27_303 or k141_42_316
   MetaNetX MNXR96784

61. Cardiolipin hydrolase (periplasm, n-C16:0)
   Cardiolipin (tetrahexadecanoyl, n-C16:0) + H2O -> H+ + 1,2-dihexadecanoyl-sn-glycerol 3-phosphate + Phosphatidylglycerol (dihexadecanoyl, n-C16:0)  (periplasm)
   MetaNetX MNXR96777

62. Phosphatidate phosphatase (periplasmic, n-C16:0), EC 3.1.3.4
   H2O + 1,2-dihexadecanoyl-sn-glycerol 3-phosphate -> 1,2-Diacyl-sn-glycerol (dihexadecanoyl, n-C16:0) + Phosphate  (periplasm)
   MetaNetX MNXR102350

63. Phospholipase A1 (phosphatidylglycerol, n-C16:0) (periplasm)
   H2O + Phosphatidylglycerol (dihexadecanoyl, n-C16:0) -> 2-Acyl-sn-glycero-3-phosphoglycerol (n-C16:0) + H+ + Hexadecanoate (n-C16:0)  (periplasm)
   MetaNetX MNXR102984

64. Cardiolipin synthase (periplasmic, n-C16:1)
   2 Phosphatidylglycerol (dihexadec-9-enoyl, n-C16:1) <-> Cardiolipin (tetrahexadec-9-enoyl, n-C16:1) + Glycerol  (periplasm)
   Genes: k141_27_303 or k141_42_316
   MetaNetX MNXR96786

65. Cardiolipin hydrolase (periplasm, n-C16:1)
   Cardiolipin (tetrahexadec-9-enoyl, n-C16:1) + H2O -> H+ + 1,2-dihexadec-9-enoyl-sn-glycerol 3-phosphate + Phosphatidylglycerol (dihexadec-9-enoyl, n-C16:1)  (periplasm)
   MetaNetX MNXR96778

66. Phospholipase A2 (phosphatidate, n-C16:1) (periplasm)
   H2O + 1,2-dihexadec-9-enoyl-sn-glycerol 3-phosphate -> 1-hexadec-9-enoyl-sn-glycerol 3-phosphate + H+ + Hexadecenoate (n-C16:1)  (periplasm)
   MetaNetX MNXR102993

67. Lysophospholipase L1 (2-acylglycerophosphotidate, n-C16:1) (periplasm)
   1-hexadec-9-enoyl-sn-glycerol 3-phosphate + H2O -> Glycerol 3-phosphate + H+ + Hexadecenoate (n-C16:1)  (periplasm)
   MetaNetX MNXR101145

68. Phospholipase A1 (phosphatidylglycerol, n-C16:1) (periplasm)
   H2O + Phosphatidylglycerol (dihexadec-9-enoyl, n-C16:1) -> 2-Acyl-sn-glycero-3-phosphoglycerol (n-C16:1) + H+ + Hexadecenoate (n-C16:1)  (periplasm)
   MetaNetX MNXR102985

69. Cardiolipin synthase (periplasmic, n-C18:0)
   2 Phosphatidylglycerol (dioctadecanoyl, n-C18:0) <-> Cardiolipin (tetraoctadecanoyl, n-C18:0) + Glycerol  (periplasm)
   Genes: k141_27_303 or k141_42_316
   MetaNetX MNXR96787

70. Cardiolipin hydrolase (periplasm, n-C18:0)
   Cardiolipin (tetraoctadecanoyl, n-C18:0) + H2O -> H+ + 1,2-dioctadecanoyl-sn-glycerol 3-phosphate + Phosphatidylglycerol (dioctadecanoyl, n-C18:0)  (periplasm)
   MetaNetX MNXR96779

71. Phosphatidate phosphatase (periplasmic, n-C18:0)
   H2O + 1,2-dioctadecanoyl-sn-glycerol 3-phosphate -> 1,2-Diacyl-sn-glycerol (dioctadecanoyl, n-C18:0) + Phosphate  (periplasm)
   MetaNetX MNXR102354

72. Phospholipase A1 (phosphatidylglycerol, n-C18:0) (periplasm)
   H2O + Phosphatidylglycerol (dioctadecanoyl, n-C18:0) -> 2-Acyl-sn-glycero-3-phosphoglycerol (n-C18:0) + H+ + Octadecanoate (n-C18:0)  (periplasm)
   MetaNetX MNXR102986

73. Cardiolipin synthase (periplasmic, n-C18:1)
   2 Phosphatidylglycerol (dioctadec-11-enoyl, n-C18:1) <-> Cardiolipin (tetraoctadec-11-enoyl, n-C18:1) + Glycerol  (periplasm)
   Genes: k141_27_303 or k141_42_316
   MetaNetX MNXR96788

74. Cardiolipin hydrolase (periplasm, n-C18:1)
   Cardiolipin (tetraoctadec-11-enoyl, n-C18:1) + H2O -> H+ + 1,2-dioctadec-11-enoyl-sn-glycerol 3-phosphate + Phosphatidylglycerol (dioctadec-11-enoyl, n-C18:1)  (periplasm)
   MetaNetX MNXR96780

75. Phosphatidate phosphatase (periplasmic, n-C18:1)
   H2O + 1,2-dioctadec-11-enoyl-sn-glycerol 3-phosphate -> 1,2-Diacyl-sn-glycerol (dioctadec-11-enoyl, n-C18:1) + Phosphate  (periplasm)
   MetaNetX MNXR102356

76. Phospholipase A1 (phosphatidylglycerol, n-C18:1) (periplasm)
   H2O + Phosphatidylglycerol (dioctadec-11-enoyl, n-C18:1) -> 2-Acyl-sn-glycero-3-phosphoglycerol (n-C18:1) + H+ + Octadecenoate (n-C18:1)  (periplasm)
   MetaNetX MNXR102987

77. Phosphatidylglycerol phosphate phosphatase (periplasm, n-C14:0)
   H2O + Phosphatidylglycerophosphate (ditetradecanoyl, n-C14:0) -> Phosphatidylglycerol (ditetradecanoyl, n-C14:0) + Phosphate  (periplasm)
   MetaNetX MNXR102561

78. Phosphatidylglycerol phosphate phosphatase (periplasm, n-C14:1)
   H2O + Phosphatidylglycerophosphate (ditetradec-7-enoyl, n-C14:1) -> Phosphatidylglycerol (ditetradec-7-enoyl, n-C14:1) + Phosphate  (periplasm)
   MetaNetX MNXR102562

79. Phosphatidylglycerol phosphate phosphatase (periplasm, n-C16:0), EC 3.1.3.27
   H2O + Phosphatidylglycerophosphate (dihexadecanoyl, n-C16:0) -> Phosphatidylglycerol (dihexadecanoyl, n-C16:0) + Phosphate  (periplasm)
   MetaNetX MNXR102563

80. Phosphatidylglycerol phosphate phosphatase (periplasm, n-C16:1), EC 3.1.3.27
   H2O + Phosphatidylglycerophosphate (dihexadec-9-enoyl, n-C16:1) -> Phosphatidylglycerol (dihexadec-9-enoyl, n-C16:1) + Phosphate  (periplasm)
   MetaNetX MNXR102565

81. Phosphatidylglycerol phosphate phosphatase (periplasm, n-C18:0), EC 3.1.3.27
   H2O + Phosphatidylglycerophosphate (dioctadecanoyl, n-C18:0) -> Phosphatidylglycerol (dioctadecanoyl, n-C18:0) + Phosphate  (periplasm)
   MetaNetX MNXR102566

82. Phosphatidylglycerol phosphate phosphatase (periplasm, n-C18:1), EC 3.1.3.27
   H2O + Phosphatidylglycerophosphate (dioctadec-11-enoyl, n-C18:1) -> Phosphatidylglycerol (dioctadec-11-enoyl, n-C18:1) + Phosphate  (periplasm)
   MetaNetX MNXR102567

83. Phospholipase A1 (phosphatidylethanolamine, n-C12:0) (periplasm)
   H2O + Phosphatidylethanolamine (didodecanoyl, n-C12:0) -> 2-Acyl-sn-glycero-3-phosphoethanolamine (n-C12:0) + Dodecanoate (n-C12:0) + H+  (periplasm)
   MetaNetX MNXR102974

84. Phospholipase A1 (phosphatidylethanolamine, n-C14:0) (periplasm)
   H2O + Phosphatidylethanolamine (ditetradecanoyl, n-C14:0) -> 2-Acyl-sn-glycero-3-phosphoethanolamine (n-C14:0) + H+ + Tetradecanoate (n-C14:0)  (periplasm)
   MetaNetX MNXR102975

85. Phospholipase A1 (phosphatidylethanolamine, n-C14:1) (periplasm)
   H2O + Phosphatidylethanolamine (ditetradec-7-enoyl, n-C14:1) -> 2-Acyl-sn-glycero-3-phosphoethanolamine (n-C14:1) + H+ + Tetradecenoate (n-C14:1)  (periplasm)
   MetaNetX MNXR102976

86. Phospholipase A1 (phosphatidylethanolamine, n-C16:0) (periplasm), EC 3.1.1.32
   H2O + Phosphatidylethanolamine (dihexadecanoyl, n-C16:0) -> 2-Acyl-sn-glycero-3-phosphoethanolamine (n-C16:0) + H+ + Hexadecanoate (n-C16:0)  (periplasm)
   MetaNetX MNXR102977

87. Phospholipase A1 (phosphatidylethanolamine, n-C16:1) (periplasm)
   H2O + Phosphatidylethanolamine (dihexadec-9enoyl, n-C16:1) -> 2-Acyl-sn-glycero-3-phosphoethanolamine (n-C16:1) + H+ + Hexadecenoate (n-C16:1)  (periplasm)
   MetaNetX MNXR102978

88. Phospholipase A1 (phosphatidylethanolamine, n-C18:0) (periplasm), EC 3.1.1.32
   H2O + Phosphatidylethanolamine (dioctadecanoyl, n-C18:0) -> 2-Acyl-sn-glycero-3-phosphoethanolamine (n-C18:0) + H+ + Octadecanoate (n-C18:0)  (periplasm)
   MetaNetX MNXR102979

89. Phospholipase A1 (phosphatidylethanolamine, n-C18:1) (periplasm)
   H2O + Phosphatidylethanolamine (dioctadec-11-enoyl, n-C18:1) -> 2-Acyl-sn-glycero-3-phosphoethanolamine (n-C18:1) + H+ + Octadecenoate (n-C18:1)  (periplasm)
   MetaNetX MNXR102980

90. Glycerol-3-phosphate acyltransferase (C12:0), EC 2.3.1.15
   Dodecanoyl-ACP (n-C12:0ACP) + Glycerol 3-phosphate -> 1-dodecanoyl-sn-glycerol 3-phosphate + Acyl carrier protein  (cytosol)
   Genes: k141_14_53 or k141_42_417
   MetaNetX MNXR99854

91. Glycerol-3-phosphate acyltransferase (C14:1), EC 2.3.1.15
   Glycerol 3-phosphate + Cis-tetradec-7-enoyl-[acyl-carrier protein] (n-C14:1) -> 1-tetradec-7-enoyl-sn-glycerol 3-phosphate + Acyl carrier protein  (cytosol)
   Genes: k141_14_53
   MetaNetX MNXR99856

92. Glycerol-3-phosphate acyltransferase (C16:1), EC 2.3.1.15
   Glycerol 3-phosphate + Cis-hexadec-9-enoyl-[acyl-carrier protein] (n-C16:1) -> 1-hexadec-9-enoyl-sn-glycerol 3-phosphate + Acyl carrier protein  (cytosol)
   Genes: k141_14_53 or k141_38_73 or k141_42_417
   MetaNetX MNXR99859

93. Glycerol 3 phosphate dehydrogenase  NAD, EC 1.1.1.8, 1.1.1.94
   Dihydroxyacetone phosphate + H+ + NADH <-> Glycerol 3-phosphate + NAD+  (cytosol)
   Genes: k141_2_220
   Rhea 11092, 11093; KEGG R00842; MetaNetX MNXR99876

94. Glycerol 3 phosphate dehydrogenase  menaquinone 7
   Glycerol 3-phosphate + Menaquinone 7 -> Dihydroxyacetone phosphate + Menaquinol 7  (cytosol)
   Genes: k141_38_116
   MetaNetX MNXR99879

Genes: k141_27_157, k141_57_32, k141_42_417, k141_14_53, k141_13_177, k141_38_73, k141_27_303, k141_42_316, k141_38_58, k141_38_185, k141_2_220, k141_38_116